. (ModelSEED/MicrobiomeNotebooks): Arginine and proline metabolism
Organism: Alistipes onderdonkii WAL 8169 = DSM 19147
20 reactions and 19 genes.
The model file names no subsystems; reactions are grouped by the subsystem or pathway that their identifiers have in BiGG, VMH, KEGG or MetaCyc, so a group may be only a fragment of its pathway.

1. ATP:L-glutamate 5-phosphotransferase (rxn00179_c0), EC 2.7.2.11
   ATP + L-Glutamate → ADP + L-Glutamyl 5-phosphate  (cytosol)
   Genes: EMIPPF_11235

2. L-glutamate-5-semialdehyde:NADP+ 5-oxidoreductase (phosphorylating) (rxn02373_c0), EC 1.2.1.41
   NADPH + H+ + L-Glutamyl 5-phosphate → NADP + Phosphate + L-Glutamate5-semialdehyde  (cytosol)
   Genes: EMIPPF_11230

3. L-glutamate 5-semialdehyde dehydratase (spontaneous) (rxn02374_c0)
   L-Glutamate5-semialdehyde → H2O + H+ + 1-Pyrroline-5-carboxylate  (cytosol)

4. L-Proline:NADP+ 5-oxidoreductase (rxn00931_c0), EC 1.5.1.2
   NADP + L-Proline ⇌ NADPH + 2 H+ + 1-Pyrroline-5-carboxylate  (cytosol)
   Genes: EMIPPF_15885

5. L-Proline:NAD+ 5-oxidoreductase (rxn00929_c0), EC 1.5.1.2
   NAD + L-Proline ⇌ NADH + 2 H+ + 1-Pyrroline-5-carboxylate  (cytosol)
   Genes: EMIPPF_15885

6. Acetyl-CoA:L-glutamate N-acetyltransferase (rxn00192_c0), EC 2.3.1.1
   Acetyl-CoA + L-Glutamate → CoA + H+ + N-Acetyl-L-glutamate  (cytosol)
   Genes: EMIPPF_07855 or EMIPPF_09780 or EMIPPF_10650 or EMIPPF_12440

7. ATP:N-acetyl-L-glutamate 5-phosphotransferase (rxn01917_c0), EC 2.7.2.8
   ATP + N-Acetyl-L-glutamate ⇌ ADP + n-acetylglutamyl-phosphate  (cytosol)
   Genes: EMIPPF_05450

8. N-acetyl-L-glutamate-5-semialdehyde:NADP+ 5-oxidoreductase (phosphrylating) (rxn02465_c0), EC 1.2.1.38
   NADPH + H+ + n-acetylglutamyl-phosphate → NADP + Phosphate + 2-Acetamido-5-oxopentanoate  (cytosol)
   Genes: EMIPPF_05435 or EMIPPF_05435

9. carbamoyl-phosphate:N2-succinyl-L-ornithine carbamoyltransferase (rxn14372_c0), EC 2.1.3.11
   H+ + Carbamoylphosphate + N2-Succinyl-L-ornithine → Phosphate + N-Succinyl-L-citrulline  (cytosol)
   Genes: EMIPPF_05445

10. L-arginine carboxy-lyase (agmatine-forming) (rxn00405_c0), EC 4.1.1.19
   L-Arginine + H+ → CO2 + Agmatine  (cytosol)
   Genes: EMIPPF_12400 or EMIPPF_12400

11. Agmatine amidinohydrolase (rxn00858_c0), EC 3.5.3.11
   H2O + Agmatine → Urea + Putrescine  (cytosol)
   Genes: EMIPPF_03650

12. carboxyspermidine:NADP+ oxidoreductase (rxn15947_c0), EC 1.5.1.-, 1.5.1.43
   NADPH + H+ + Putrescine + L-Aspartate4-semialdehyde ⇌ H2O + NADP + (2S)-2-amino-5-[(3-aminopropyl)amino]pentanoate  (cytosol)
   Genes: EMIPPF_14590

13. carboxyspermidine carboxy-lyase (spermidine-forming) (rxn15949_c0), EC 4.1.1.-, 4.1.1.96
   H+ + (2S)-2-amino-5-[(3-aminopropyl)amino]pentanoate → CO2 + Spermidine  (cytosol)
   Genes: EMIPPF_14605

14. L-Arginine amidinohydrolase (rxn00394_c0), EC 3.5.3.1
   H2O + L-Arginine → Ornithine + Urea  (cytosol)
   Genes: EMIPPF_02815

15. N2-Acetyl-L-ornithine amidohydrolase (rxn00469_c0), EC 3.5.1.14, 3.5.1.16
   H2O + N-Acetylornithine ⇌ Acetate + Ornithine  (cytosol)
   Genes: EMIPPF_05455 or EMIPPF_15000

16. N-acetyl-L-citrulline amidohydrolase (rxn15972_c0), EC 3.5.1.16
   H2O + N-Acetyl-L-citrulline ⇌ Acetate + Citrulline  (cytosol)
   Genes: EMIPPF_05455 or EMIPPF_15000

17. 4-Aminobutyraldehyde:NAD+ oxidoreductase (rxn01459_c0), EC 1.2.1.3
   H2O + NADP + 4-Aminobutanal → NADPH + 2 H+ + GABA  (cytosol)
   Genes: EMIPPF_15480

18. 4-aminobutanal:NAD+ 1-oxidoreductase (rxn01851_c0), EC 1.2.1.-, 1.2.1.19, 1.2.1.3
   H2O + NAD + 4-Aminobutanal → NADH + 2 H+ + GABA  (cytosol)
   Genes: EMIPPF_15480

19. rxn05129 (rxn05129_c0)
   Phosphocreatine → Phosphate + Creatinine  (cytosol)

20. Creatinine iminohydrolase (rxn02090_c0), EC 3.5.4.1, 3.5.4.21
   H2O + H+ + Creatinine ⇌ NH3 + N-Methylhydantoin  (cytosol)
   Genes: EMIPPF_07205